One subsystem of AGORA2 Escherichia coli EC1735, a genome-scale metabolic model of Escherichia coli EC1735, version 2.01: 23 reactions and 22 genes.

1. Carbamoyl-Phosphate Synthase (Glutamine-Hydrolysing), EC 6.3.5.5
   2 ATP + L-glutamine + H2O + Bicarbonate => 2 ADP + Carbamoyl phosphate + L-glutamate + 2 H+ + phosphate  (cytosol)
   Genes: 1005537.3.116_4.peg or 1005537.3.117_1.peg

2. aspartate carbamoyltransferase, EC 2.1.3.2
   L-aspartate + Carbamoyl phosphate => N-Carbamoyl-L-aspartate + H+ + phosphate  (cytosol)
   Genes: 1005537.3.5258_5.peg

3. Dihydroorotase, EC 3.5.2.3
   (S)-dihydroorotate + H2O <=> N-Carbamoyl-L-aspartate + H+  (cytosol)
   Genes: 1005537.3.1463_6.peg

4. CTP Synthase (Glutamine), EC 6.3.4.2
   ATP + L-glutamine + H2O + UTP => ADP + CTP + L-glutamate + 2 H+ + phosphate  (cytosol)
   Genes: 1005537.3.3566_19.peg

5. dihydoorotic acid dehydrogenase (quinone8), EC 1.3.5.2
   (S)-dihydroorotate + Ubiquinone-8 => Orotate + Ubiquinol-8  (cytosol)
   Genes: 1005537.3.1155_12.peg

6. Orotidine-5-phosphate pyrophosphate phosphoribosyltransferase, EC 2.4.2.10
   Orotate + 5-Phospho-alpha-D-ribose 1-diphosphate => Orotidine 5-phosphate + Diphosphate  (cytosol)
   Genes: 1005537.3.4497_13.peg

7. Orotidine-5-Phosphate Decarboxylase, EC 4.1.1.23
   H+ + Orotidine 5-phosphate => CO2 + UMP  (cytosol)
   Genes: 1005537.3.1868_14.peg

8. dihydroorotic acid (menaquinone-8), EC 1.3.5.2
   (S)-dihydroorotate + Menaquinone 8 => Menaquinol 8 + Orotate  (cytosol)
   Genes: 1005537.3.1155_12.peg

9. Uridine Kinase (ATP:Uridine), EC 2.7.1.213, 2.7.1.48
   ATP + Uridine => ADP + H+ + UMP  (cytosol)
   Genes: BE10_RS12135 or WP_001295424.1 or (WP_000808390.1 or BE10_RS08320)

10. cytidine kinase (dCTP:Cytidine), EC 2.7.1.48
   Cytidine + dCTP => CMP + dCDP + H+  (cytosol)
   Genes: BE10_RS12135 or (BE10_RS08320 or WP_000808390.1)

11. cytidine kinase (dUTP:Cytidine), EC 2.7.1.48
   Cytidine + dUTP => CMP + dUDP + H+  (cytosol)
   Genes: BE10_RS12135 or (BE10_RS08320 or WP_000808390.1)

12. cytidine kinase (dATP:Cytidine), EC 2.7.1.48
   Cytidine + dATP => CMP + dADP + H+  (cytosol)
   Genes: BE10_RS12135 or (WP_000808390.1 or BE10_RS08320)

13. cytidine kinase (dGTP:Cytidine), EC 2.7.1.48
   Cytidine + dGTP => CMP + dGDP + H+  (cytosol)
   Genes: BE10_RS12135 or (WP_000808390.1 or BE10_RS08320)

14. cytidine kinase (dTTP:Cytidine), EC 2.7.1.48
   Cytidine + dTTP => CMP + dTDP + H+  (cytosol)
   Genes: BE10_RS12135 or (BE10_RS08320 or WP_000808390.1)

15. uridine kinase (GTP:Uridine), EC 2.7.1.48
   GTP + Uridine => GDP + H+ + UMP  (cytosol)
   Genes: BE10_RS12135 or WP_001295424.1 or (BE10_RS08320 or WP_000808390.1)

16. uridine kinase (ITP:Uridine), EC 2.7.1.48
   ITP(3-) + Uridine => H+ + IDP(3-) + UMP  (cytosol)
   Genes: BE10_RS12135 or WP_001295424.1 or (WP_000808390.1 or BE10_RS08320)

17. uridine kinase (UTP:Uridine), EC 2.7.1.48
   Uridine + UTP => H+ + UDP + UMP  (cytosol)
   Genes: BE10_RS12135 or (BE10_RS08320 or WP_000808390.1)

18. uridine kinase (dCTP:Uridine), EC 2.7.1.48
   dCTP + Uridine => dCDP + H+ + UMP  (cytosol)
   Genes: BE10_RS12135 or (WP_000808390.1 or BE10_RS08320)

19. uridine kinase (dUTP:Uridine), EC 2.7.1.48
   dUTP + Uridine => dUDP + H+ + UMP  (cytosol)
   Genes: BE10_RS12135 or (BE10_RS08320 or WP_000808390.1)

20. uridine kinase (dATP:Uridine), EC 2.7.1.48
   dATP + Uridine => dADP + H+ + UMP  (cytosol)
   Genes: BE10_RS12135 or (WP_000808390.1 or BE10_RS08320)

21. uridine kinase (dGTP:Uridine), EC 2.7.1.48
   dGTP + Uridine => dGDP + H+ + UMP  (cytosol)
   Genes: BE10_RS12135 or (BE10_RS08320 or WP_000808390.1)

22. uridine kinase (dTTP:Uridine), EC 2.7.1.48
   dTTP + Uridine => dTDP + H+ + UMP  (cytosol)
   Genes: BE10_RS12135 or (BE10_RS08320 or WP_000808390.1)

23. yUMP synthetase, EC 4.2.1.70
   alpha-D-Ribose 5-phosphate + uracil <=> H2O + Pseudouridine 5-phosphate  (cytosol)
   Genes: (BE10_RS10605 and BE10_RS06550) or (BE10_RS17500 and BE10_RS16260 and BE10_RS11225 and BE10_RS24170 and (WP_000079092.1 or BE10_RS09225) and (BE10_RS18100 or WP_000846342.1))

Subsystem: Pyrimidine synthesis